# Monobactam biosynthesis - Streptococcus suis 05ZYH33 (serotype 2)
KEGG pathway ssu00261
Organism: Streptococcus suis 05ZYH33 (serotype 2) (Prokaryotes > Bacteria > Bacilli > Streptococcus)
The steps and any description are KEGG's general ones. This genome's genes are matched to them by orthology.
Class: Metabolism > Biosynthesis of other secondary metabolites

Monobactams are beta-lactam antibiotics containing a monocyclic beta-lactam nucleus, which is structurally different from penicillin and cephalosporin core structures with another fused ring. This diagram shows biosynthesis of nocardicin A, a naturally occurring monobactam, via the pentapeptide formed by condensation of L-4-hydroxyphenylglycine (L-pHPG), L-arginine and L-serine. Other naturally occurring monobactams are also shown but the biosynthetic pathway is not yet fully characterized. Sulfazecin and other 3-aminomonobactamic acid derivatives are derived from serine or threonine, and tabtoxinine-beta-lactam is a phytotoxin. Aztreonam, a synthetic monobactam originally isolated as SQ 26,180 from Chromobacterium violaceum, is the first clinically used monobactam.

Reactions:
L-Aspartate => 4-Phospho-L-aspartate. ATP + L-Aspartate <=> ADP + 4-Phospho-L-aspartate (R00480, EC 2.7.2.4). Catalysed by aspartate kinase: SSU05_1811.
Pyruvate + L-Aspartate 4-semialdehyde => (2S,4S)-4-Hydroxy-2,3,4,5-tetrahydrodipicolinate. L-Aspartate 4-semialdehyde + Pyruvate <=> (2S,4S)-4-Hydroxy-2,3,4,5-tetrahydrodipicolinate + H2O (R10147, EC 4.3.3.7). Catalysed by 4-hydroxy-tetrahydrodipicolinate synthase: SSU05_0719.
(2S,4S)-4-Hydroxy-2,3,4,5-tetrahydrodipicolinate => 2,3,4,5-Tetrahydrodipicolinate. 2,3,4,5-Tetrahydrodipicolinate + NAD+ + H2O <=> (2S,4S)-4-Hydroxy-2,3,4,5-tetrahydrodipicolinate + NADH + H+ (R04198, EC 1.17.1.8). Catalysed by 4-hydroxy-tetrahydrodipicolinate reductase: SSU05_0828.
(2S,4S)-4-Hydroxy-2,3,4,5-tetrahydrodipicolinate => 2,3,4,5-Tetrahydrodipicolinate. 2,3,4,5-Tetrahydrodipicolinate + NADP+ + H2O <=> (2S,4S)-4-Hydroxy-2,3,4,5-tetrahydrodipicolinate + NADPH + H+ (R04199, EC 1.17.1.8). Catalysed by 4-hydroxy-tetrahydrodipicolinate reductase: SSU05_0828.

Other genes on the map:
SSU05_0718: aspartate-semialdehyde dehydrogenase [K00133; EC 1.2.1.11]

Compounds on the reference map, across all species:
S-Adenosyl-L-methionine; Pyruvate; L-Aspartate; Sulfate; L-Arginine; L-Serine; L-Tyrosine; L-Threonine; Adenylyl sulfate; L-Aspartate 4-semialdehyde; Isonocardicin A; 3-(4-Hydroxyphenyl)pyruvate; Nocardicin E; Nocardicin A; 4-Phospho-L-aspartate; (S)-4-Hydroxymandelate; 4-Hydroxyphenylglyoxylate; 2,3,4,5-Tetrahydrodipicolinate; N-Acetyl-L-2-amino-6-oxopimelate; L-4-Hydroxyphenylglycine; SQ 26180; Nocardicin C; Isonocardicin C; Nocardicin G; (2S,4S)-4-Hydroxy-2,3,4,5-tetrahydrodipicolinate; C20911; C20912; C20913; C20914; C20915; C20916; Tabtoxin; Tabtoxinine-beta-lactam; Isotabtoxin; Tabtoxinine-delta-lactam; N1-Acetyl-tabtoxinine-beta-lactam; Sulfazecin; MM 42842; 3alpha-Hydroxy-3-aminoacylmonobactamic acid

Related pathways:
Alanine, aspartate and glutamate metabolism; Glycine, serine and threonine metabolism; Lysine biosynthesis; Phenylalanine, tyrosine and tryptophan biosynthesis
